One subsystem of ModelinRefCondition_asp_L_c (bgoli/cbmpy-dev), a genome-scale metabolic model of an organism or community that the file does not name: 19 reactions.
The model file names no subsystems; reactions are grouped by the subsystem or pathway that their identifiers have in BiGG, VMH, KEGG or MetaCyc, so a group may be only a fragment of its pathway.

- H+ + NADPH + Precorrin 6A => NADP+ + Precorrin 6B in the cytosol. precorrin-6A reductase (EC 1.3.1.54), no gene assigned.
- 2 S-Adenosyl-L-methionine + Precorrin 6B => 2 H+ + CO2 + 2 S-Adenosyl-L-homocysteine + Precorrin 8 in the cytosol. precorrin-6Y C5,15-methyltransferase (decarboxylating) (EC 2.1.1.132), no gene assigned.
- 2 ATP + H2O + 2 L-Glutamine + Reduced ferredoxin + Hydrogenobyrinate => 2 ADP + H+ + Diphosphate + 2 L-Glutamate + Oxidized ferredoxin + Hydrogenobyrinate a,c diamide in the cytosol. Hydrogenobyrinate  <=> Hydrogenobyrinate a,c diamide, no gene assigned.
- H+ + Chlorophyllide a + Phytyl diphosphate => Diphosphate + Chlorophyll a in the cytosol. chlorophyll a synthase (EC 2.5.1.62), no gene assigned.
- S-Adenosyl-L-methionine + dihydrosirohydrochlorin => H+ + S-Adenosyl-L-homocysteine + Precorrin 3 A in the cytosol. precorrin-2 C20-methyltransferase (EC 2.1.1.130), no gene assigned.
- H+ + 0.5 O2 + Precorrin 3 A => Precorrin 3B in the cytosol. Precorrin 3A + Oxygen <=> Precorrin 3B, no gene assigned.
- S-Adenosyl-L-methionine + Precorrin 3B => 3 H+ + S-Adenosyl-L-homocysteine + Precorrin 4 in the cytosol. precorrin-3B C17-methyltransferase (EC 2.1.1.131), no gene assigned.
- S-Adenosyl-L-methionine + Precorrin 4 => H+ + S-Adenosyl-L-homocysteine + Precorrin 5 in the cytosol. precorrin-4 C11-methyltransferase (EC 2.1.1.133), no gene assigned.
- ATP + H+ + Cob(I)yrinate a,c diamide => Adenosyl cobyrinate diamide + Inorganic triphosphate in the cytosol. cob(I)yrinic acid a,c-diamide adenosyltransferase (EC 2.5.1.17), no gene assigned.
- 4 H+ + Uroporphyrinogen I => 4 CO2 + Coproporphyrinogen I in the cytosol. uroporphyrinogen decarboxylase (uroporphyrinogen I) (EC 4.1.1.37), no gene assigned.
- ATP + H2O + Protoporphyrin + magnesium <=> ADP + 3 H+ + Phosphate + Magnesium protoporphyrin in the cytosol. Mg-protoporphyrin IX magnesium-lyase (EC 6.6.1.1), no gene assigned.
- S-Adenosyl-L-methionine + Magnesium protoporphyrin => S-Adenosyl-L-homocysteine + Magnesium protoporphyrin monomethyl ester in the cytosol. S-adenosyl-L-methionine_magnesium-protoporphyrin-IX O-methyltransferase (EC 2.1.1.11), no gene assigned.
- H2O + NADP+ + Magnesium protoporphyrin monomethyl ester => H+ + NADPH + 13(1)-Hydroxy-magnesium-protoporphyrin IX 13-monomethyl ester in the cytosol. magnesium-protoporphyrin-IX 13-monomethyl ester,NADPH_h2o oxidoreductase (hydroxylating), no gene assigned.
- H+ + O2 + NADPH + 13(1)-Hydroxy-magnesium-protoporphyrin IX 13-monomethyl ester => 2 H2O + NADP+ + 13(1)-Oxo-magnesium-protoporphyrin IX 13-monomethyl ester in the cytosol. magnesium-protoporphyrin-IX 13-monomethyl ester,NADPH_oxygen oxidoreductase (hydroxylating) (EC 1.14.13.81), no gene assigned.
- H+ + O2 + NADPH + 13(1)-Oxo-magnesium-protoporphyrin IX 13-monomethyl ester => 2 H2O + NADP+ + Divinylprotochlorophyllide in the cytosol. magnesium-protoporphyrin-IX 13-monomethyl ester NADPH_oxygen oxidoreductase (hydroxylating) (EC 1.14.13.81), no gene assigned.
- H+ + NADPH + Divinylprotochlorophyllide => NADP+ + Protochlorophyllide in the cytosol. divinyl protochlorophyllide a 8-vinyl-reductase (EC 1.3.1.75), no gene assigned.
- NADP+ + 13(1)-Oxo-magnesium-protoporphyrin IX 13-monomethyl ester => H+ + NADPH + Divinylprotochlorophyllide in the cytosol. magnesium-protoporphyrin-IX 13-monomethyl ester,NADPH, no gene assigned.
- NADP+ + 13(1)-Hydroxy-magnesium-protoporphyrin IX 13-monomethyl ester => H+ + NADPH + 13(1)-Oxo-magnesium-protoporphyrin IX 13-monomethyl ester in the cytosol. magnesium-protoporphyrin-IX 13-monomethyl ester,NADPH, no gene assigned.
- H+ + O2 + NADPH + Magnesium protoporphyrin monomethyl ester => H2O + NADP+ + 13(1)-Hydroxy-magnesium-protoporphyrin IX 13-monomethyl ester in the cytosol. magnesium-protoporphyrin-IX 13-monomethyl ester,NADPH_oxygen oxidoreductase (hydroxylating) (EC 1.14.13.81), no gene assigned.

Subsystem: Porphyrin and chlorophyll metabolism